Amino sugar and nucleotide sugar metabolism in Clostridium sp. CAG:571
Subsystem of 1262822.0 (lanl/friendlyNets), a genome-scale metabolic model of Clostridium sp. CAG:571. It holds 8 reactions and 11 genes.
The model file names no subsystems; reactions are grouped by the subsystem or pathway that their identifiers have in BiGG, VMH, KEGG or MetaCyc, so a group may be only a fragment of its pathway.

1. UDP-N-acetylmuramate:NADP+ oxidoreductase (rxn02285_c0), EC 1.1.1.158, 1.3.1.98
   NADP + UDP-MurNAc ⇌ UDP-N-acetylglucosamine enolpyruvate + NADPH + H+  (cytosol)
   Genes: CDA16186.1 or CDA16185.1

2. Acetyl-CoA:D-glucosamine-1-phosphate N-acetyltransferase (rxn03638_c0), EC 2.3.1.157
   D-Glucosamine1-phosphate + Acetyl-CoA → N-Acetyl-D-glucosamine1-phosphate + CoA + H+  (cytosol)
   Genes: CDA15829.1

3. UTP:N-acetyl-alpha-D-glucosamine-1-phosphate uridylyltransferase (rxn00293_c0), EC 2.7.7.23
   UTP + N-Acetyl-D-glucosamine1-phosphate → PPi + UDP-N-acetylglucosamine  (cytosol)
   Genes: CDA16018.1 or CDA15905.1 or CDA15829.1

4. UDP-N-acetyl-D-glucosamine 2-epimerase (rxn00292_c0), EC 3.2.1.183, 5.1.3.14
   H2O + UDP-N-acetylglucosamine → N-Acetyl-D-mannosamine + UDP  (cytosol)
   Genes: CDA16258.1 or CDA16257.1

5. UDP-N-acetyl-D-glucosamine 2-epimerase (rxn00297_c0), EC 5.1.3.14
   UDP-N-acetylglucosamine ⇌ UDP-N-acetyl-D-mannosamine  (cytosol)
   Genes: CDA16258.1 or CDA16257.1

6. Phosphoenolpyruvate:UDP-N-acetyl-D-glucosamine 1-carboxyvinyl-transferase (rxn00461_c0), EC 2.5.1.7
   UDP-N-acetylglucosamine + Phosphoenolpyruvate → Phosphate + UDP-N-acetylglucosamine enolpyruvate  (cytosol)
   Genes: CDA15697.1 or CDA15902.1

7. UDP-N-acetyl-D-glucosamine 4-epimerase (rxn00295_c0), EC 5.1.3.2, 5.1.3.7
   UDP-N-acetylglucosamine → UDP-N-acetyl-D-galactosamine  (cytosol)

8. D-Glucosamine 1-phosphate 1,6-phosphomutase (rxn01485_c0), EC 5.4.2.10
   D-Glucosamine1-phosphate ⇌ D-Glucosamine phosphate  (cytosol)
   Genes: CDA15906.1 or CDA16272.1

Genes: CDA16258.1, CDA16257.1, CDA16186.1, CDA16185.1, CDA15697.1, CDA15902.1, CDA15829.1, CDA15906.1, CDA16272.1, CDA16018.1, CDA15905.1